Glutathione metabolism - Salmonella enterica subsp. enterica serovar Typhi Ty2
KEGG pathway stt00480
Organism: Salmonella enterica subsp. enterica serovar Typhi Ty2 (Prokaryotes > Bacteria > Enterobacteria > Salmonella)
Derived from the reference map by orthology, which does not show that the pathway is active here.
Class: Metabolism > Metabolism of other amino acids

Glutathione biosynthesis, glutamate => glutathione (module M00118, complete in this genome)
(1) L-Glutamate => gamma-L-Glutamyl-L-cysteine. ATP + L-Glutamate + L-Cysteine <=> ADP + Orthophosphate + gamma-L-Glutamyl-L-cysteine (R00894, EC 6.3.2.2). Catalysed by glutamate---cysteine ligase: gshA (t2715); glutamate---cysteine ligase / carboxylate-amine ligase: t2285.
(2) gamma-L-Glutamyl-L-cysteine => Glutathione. ATP + gamma-L-Glutamyl-L-cysteine + Glycine <=> ADP + Orthophosphate + Glutathione (R00497, EC 6.3.2.3). Catalysed by glutathione synthase: gshB (t3007).

Further reactions
- 5-Oxoproline => L-Glutamate. ATP + 5-Oxoproline + 2 H2O <=> ADP + Orthophosphate + L-Glutamate (R00251, EC 3.5.2.9). Catalysed by 5-oxoprolinase (ATP-hydrolysing) subunit A: t2162; 5-oxoprolinase (ATP-hydrolysing) subunit B: t2164; 5-oxoprolinase (ATP-hydrolysing) subunit C: t2163.
- NADPH + Glutathione disulfide => NADP+ + Glutathione. 2 Glutathione + NADP+ <=> Glutathione disulfide + NADPH + H+ (R00115, EC 1.8.1.7). Catalysed by glutathione reductase (NADPH): gor (t3918).
- Glutathione => Glutathione disulfide. Hydrogen peroxide + 2 Glutathione <=> Glutathione disulfide + 2 H2O (R00274, EC 1.11.1.9). Catalysed by glutathione peroxidase: btuE (t1222).
- Glutathione => Cys-Gly + L-Glutamate. Glutathione + H2O <=> Cys-Gly + L-Glutamate (R00494, EC 3.4.19.13). Catalysed by gamma-glutamyltranspeptidase / glutathione hydrolase: ggt (t3970).
- Cys-Gly => Glycine + L-Cysteine. Cys-Gly + H2O <=> L-Cysteine + Glycine (R00899, EC 3.4.11.1, 3.4.11.2, 3.4.11.23, 3.4.13.-). Catalysed by leucyl aminopeptidase: t4512; aminopeptidase N: pepN (t1863); dipeptidase D: pepD (t2534); PepB aminopeptidase: yfhI (t0320).
- Glutathione + L-Amino acid => (5-L-Glutamyl)-L-amino acid + Cys-Gly. Glutathione + L-Amino acid <=> Cys-Gly + (5-L-Glutamyl)-L-amino acid (R01262, EC 2.3.2.2). Catalysed by gamma-glutamyltranspeptidase / glutathione hydrolase: ggt.
- Spermidine + Glutathione => Glutathionylspermidine. ATP + Glutathione + Spermidine <=> ADP + Orthophosphate + Glutathionylspermidine (R01917, EC 6.3.1.8). Catalysed by glutathionylspermidine amidase/synthetase: gsp (t3060).
- Glutathionylspermidine => Spermidine + Glutathione. Glutathionylspermidine + H2O <=> Glutathione + Spermidine (R01918, EC 3.5.1.78). Catalysed by glutathionylspermidine amidase/synthetase: gsp.
- RX + Glutathione => R-S-Glutathione. RX + Glutathione <=> Halide + R-S-Glutathione (R03522, EC 2.5.1.18). Catalysed by glutathione S-transferase: t0516, gst (t1319), yliJ (t2034), t4173.
- R-S-Glutathione => R-S-Cysteinylglycine + L-Glutamate. R-S-Glutathione + H2O <=> R-S-Cysteinylglycine + L-Glutamate (R03916, EC 2.3.2.2). Catalysed by gamma-glutamyltranspeptidase / glutathione hydrolase: ggt.
- R-S-Cysteinylglycine => S-Substituted L-cysteine + Glycine. R-S-Cysteinylglycine + H2O <=> S-Substituted L-cysteine + Glycine (R04951, EC 3.4.11.1, 3.4.11.2, 3.4.11.23, 3.4.13.-). Catalysed by leucyl aminopeptidase: t4512; aminopeptidase N: pepN; dipeptidase D: pepD; PepB aminopeptidase: yfhI.
- NADP+ => NADPH. Isocitrate + NADP+ <=> 2-Oxoglutarate + CO2 + NADPH + H+ (R00267, EC 1.1.1.42). Catalysed by isocitrate dehydrogenase: icdA (t1682).
- NADP+ => NADPH. 6-Phospho-D-gluconate + NADP+ <=> D-Ribulose 5-phosphate + CO2 + NADPH + H+ (R01528, EC 1.1.1.44). Catalysed by 6-phosphogluconate dehydrogenase: gnd (t0792).
- NADP+ => NADPH. beta-D-Glucose 6-phosphate + NADP+ <=> D-Glucono-1,5-lactone 6-phosphate + NADPH + H+ (R02736, EC 1.1.1.363, 1.1.1.49). Catalysed by glucose-6-phosphate 1-dehydrogenase: zwf (t0991).
- Putrescine => Spermidine. S-Adenosylmethioninamine + Putrescine <=> 5'-Methylthioadenosine + Spermidine (R01920, EC 2.5.1.16). Catalysed by spermidine synthase: speE (t0171).
- Cadaverine => Aminopropylcadaverine. S-Adenosylmethioninamine + Cadaverine <=> 5'-Methylthioadenosine + Aminopropylcadaverine (R08359, EC 2.5.1.16). Catalysed by spermidine synthase: speE.

Compounds on the reference map, across all species
NADPH; NADP+; Acetyl-CoA; L-Glutamate; Glycine; Glutathione; Ascorbate; L-Ornithine; L-Cysteine; Glutathione disulfide; Putrescine; L-Amino acid; Spermidine; gamma-L-Glutamyl-L-cysteine; Spermine; RX; Cys-Gly; Cadaverine; 5-Oxoproline; Trypanothione; R-S-Glutathione; Trypanothione disulfide; Bis-gamma-glutamylcystine; (5-L-Glutamyl)-L-amino acid; Dehydroascorbate; S-Substituted L-cysteine; S-Substituted N-acetyl-L-cysteine; R-S-Cysteinylglycine; Glutathionylspermidine; Glutathionylspermine; Bis(glutathionyl)spermine; Bis(glutathionyl)spermine disulfide; Aminopropylcadaverine; Glutathionylaminopropylcadaverine; Homotrypanothione; Homotrypanothione disulfide; Tryparedoxin; Tryparedoxin disulfide

Modules complete in this genome
- Glutathione biosynthesis, glutamate => glutathione (M00118)

Related pathways
- Arginine biosynthesis; Alanine, aspartate and glutamate metabolism; Cysteine and methionine metabolism; Taurine and hypotaurine metabolism; Cyanoamino acid metabolism
